Clostridium ljungdahlii DSM 13528 (matthiaskoenig/cy3sbml): TCA Cycle
Organism: Clostridium ljungdahlii DSM 13528
10 reactions and 19 genes.

1. Fumarase (FUM), EC 4.2.1.2
   Fumarate + H2O <-> L-Malate  (cytosol)
   Genes: CLJU_RS19995 and CLJU_RS19990

2. Malate dehydrogenase (MDH), EC 1.1.1.299, 1.1.1.37
   L-Malate + NAD+ <-> H+ + NADH + Oxaloacetate  (cytosol)
   Genes: CLJU_RS02910

3. Citrate synthase (CS), EC 2.3.3.1, 2.3.3.16, 2.3.3.3
   Acetyl-CoA + H2O + Oxaloacetate -> Citrate + CoA + H+  (cytosol)
   Genes: CLJU_RS03250

4. Aconitase (ACONT), EC 4.2.1.3
   Citrate <-> Isocitrate  (cytosol)
   Genes: CLJU_RS03255 or CLJU_RS15025

5. Aconitase (half-reaction B, Isocitrate hydro-lyase) (ACONTb), EC 4.2.1.3
   Cis-Aconitate + H2O <-> Isocitrate  (cytosol)
   Genes: CLJU_RS15025 or CLJU_RS03255

6. Isocitrate dehydrogenase (NAD) (ICDHx), EC 1.1.1.286, 1.1.1.41
   Isocitrate + NAD+ <-> 2-Oxoglutarate + CO2 + NADH  (cytosol)
   Genes: CLJU_RS03260

7. Aconitase (half-reaction A, Citrate hydro-lyase) (ACONTa), EC 4.2.1.3
   Citrate <-> Cis-Aconitate + H2O  (cytosol)
   Genes: CLJU_RS03255 or CLJU_RS15025

8. Citrate lyase (CITL), EC 4.1.3.6
   Citrate -> Acetate + Oxaloacetate  (cytosol)
   Genes: (CLJU_RS12480 or CLJU_RS15035 or CLJU_RS19980) and (CLJU_RS19985 or CLJU_RS12485 or CLJU_RS15040) and (CLJU_RS19975 or CLJU_RS12475 or CLJU_RS15030)

9. Pyruvate carboxylase (PC), EC 6.4.1.1
   ATP + Bicarbonate + Pyruvate -> ADP + H+ + Oxaloacetate + Phosphate  (cytosol)
   Genes: CLJU_RS18410

10. Pyruvate synthase (POR_2)
   CoA + Ferredoxin (oxidized form 4:2) + Pyruvate <-> Acetyl-CoA + CO2 + Ferredoxin (reduced form 4:2) + H+  (cytosol)
   Genes: CLJU_RS04605 or CLJU_RS14475